EMBL GEMs Corynebacterium bouchesdurhonense SN14: Transport
Organism: Corynebacterium bouchesdurhonense SN14
55 reactions and 39 genes.
The model file names no subsystems; reactions are grouped by the subsystem or pathway that their identifiers have in BiGG, VMH, KEGG or MetaCyc, so a group may be only a fragment of its pathway.

reaction | equation | compartment | EC | gene rule | PMID
2PGLYCt6: 2 Phosphoglycolate transport inout via proton symport | H+ [extracellular space] + 2-Phosphoglycolate [extracellular space] <-> 2-Phosphoglycolate [cytosol] + H+ [cytosol] | several | - | - | -
6PGCt6: 6 Phospho D gluconate transport inout via proton symport | H+ [extracellular space] + 6-Phospho-D-gluconate [extracellular space] <-> 6-Phospho-D-gluconate [cytosol] + H+ [cytosol] | several | - | - | -
ABZtex: 4 aminobenzoate extracellular to cytosol | 4-Aminobenzoate [extracellular space] <-> 4-Aminobenzoate [cytosol] | several | - | - | -
ACTNabc1: Acetoin efflux  via ABC system | ATP [cytosol] + H2O [cytosol] + R Acetoin [cytosol] -> ADP [cytosol] + H+ [cytosol] + Phosphate [cytosol] + R Acetoin [extracellular space] | several | - | - | -
ACYSBMNt | Acetyl-cystine-bimane [cytosol] <-> Acetyl-cystine-bimane [extracellular space] | several | - | - | -
ASPt2r: L aspartate reversible transport via proton symport | L-Aspartate [extracellular space] + H+ [extracellular space] <-> L-Aspartate [cytosol] + H+ [cytosol] | several | - | WP_066528430.1 | -
BALAt2r: Beta Alanine transport in via proton symport | Beta-Alanine [extracellular space] + H+ [extracellular space] -> Beta-Alanine [cytosol] + H+ [cytosol] | several | - | WP_066527674.1 or WP_066527677.1 | -
BMNt | Bimane [cytosol] <-> Bimane [extracellular space] | several | - | - | -
CAt4: Calcium transport inout via proton antiporter | Calcium [cytosol] + H+ [extracellular space] <-> H+ [cytosol] + Calcium [extracellular space] | several | - | - | -
CITt11: Citrate transport in via Mn complex | Citrate [extracellular space] + H+ [extracellular space] + Mn2+ [extracellular space] -> Citrate [cytosol] + H+ [cytosol] + Mn2+ [cytosol] | several | - | - | -
CLt3r_2: Chloride transport via proton antiport (2:1) (periplasm) | H+ [cytosol] + 2 Chloride [extracellular space] <-> 2 Chloride [cytosol] + H+ [extracellular space] | several | - | - | -
CMPt6: CMP transport inout via proton symport | CMP [extracellular space] + H+ [extracellular space] <-> CMP [cytosol] + H+ [cytosol] | several | - | - | -
COAt | CoA [extracellular space] <-> CoA [cytosol] | several | - | - | -
COBALTt5: Cobalt (Co+2) transport via diffusion (extracellular to cytoplasm) | Co2+ [cytosol] <-> Co2+ [extracellular space] | several | - | WP_066525691.1 | -
DALAt2r: D-alanine transport via proton symport | D-Alanine [extracellular space] + H+ [extracellular space] <-> D-Alanine [cytosol] + H+ [cytosol] | several | - | WP_066526137.1 or WP_066527950.1 | -
FE2abc: Iron (II) transport via ABC system | ATP [cytosol] + H2O [cytosol] + Fe2+ [extracellular space] -> ADP [cytosol] + Fe2+ [cytosol] + H+ [cytosol] + Phosphate [cytosol] | several | - | WP_066524563.1 or WP_078056701.1 | -
FOLt: Folate transport via proton simport | H+ [extracellular space] + Folate [extracellular space] <-> H+ [cytosol] + Folate [cytosol] | several | - | - | -
FUMt2r: Fumarate reversible transport via symport | Fumarate [extracellular space] + H+ [extracellular space] <-> Fumarate [cytosol] + H+ [cytosol] | several | - | WP_066524279.1 | -
G6Pt6_2: Glucose-6-phosphate transport via phosphate antiport | 2 Phosphate [cytosol] + D-Glucose 6-phosphate [extracellular space] -> D-Glucose 6-phosphate [cytosol] + 2 Phosphate [extracellular space] | several | - | - | -
GLCURt2r: D-glucuronate transport via proton symport, reversible | D-Glucuronate [extracellular space] + H+ [extracellular space] <-> D-Glucuronate [cytosol] + H+ [cytosol] | several | - | - | -
GLNabc: L-glutamine transport via ABC system | ATP [cytosol] + H2O [cytosol] + L-Glutamine [extracellular space] -> ADP [cytosol] + L-Glutamine [cytosol] + H+ [cytosol] + Phosphate [cytosol] | several | 3.6.3.21 | (WP_066524051.1 and WP_066524052.1 and WP_066524056.1 and WP_066524058.1) or (WP_066524839.1 and WP_066524842.1 and WP_078056725.1 and WP_096877750.1) | -
GLUabc: L-glutamate transport via ABC system | ATP [cytosol] + H2O [cytosol] + L-Glutamate [extracellular space] -> ADP [cytosol] + L-Glutamate [cytosol] + H+ [cytosol] + Phosphate [cytosol] | several | 3.6.3.21 | WP_066526911.1 and WP_066529127.1 | -
GLUt2r: L glutamate transport via proton symport  reversible | L-Glutamate [extracellular space] + H+ [extracellular space] <-> L-Glutamate [cytosol] + H+ [cytosol] | several | - | WP_066528430.1 | -
GLUt4: Na+/glutamate symport | L-Glutamate [extracellular space] + Sodium [extracellular space] -> L-Glutamate [cytosol] + Sodium [cytosol] | several | - | WP_066528430.1 | -
HDCAt2pp: Hexadecanoate transport via proton symport | H+ [periplasm] + Hexadecanoate (n-C16:0) [periplasm] -> H+ [cytosol] + Hexadecanoate (n-C16:0) [cytosol] | several | - | WP_066526579.1 | -
ILEt2r: L isoleucine reversible transport via proton symport | H+ [extracellular space] + L-Isoleucine [extracellular space] <-> H+ [cytosol] + L-Isoleucine [cytosol] | several | - | WP_066524505.1 or (WP_066528195.1 and WP_066528197.1) | -
INSt2: Inosine transport in via proton symport | H+ [extracellular space] + Inosine [extracellular space] -> H+ [cytosol] + Inosine [cytosol] | several | - | - | -
LEUt2r: L leucine reversible transport via proton symport | H+ [extracellular space] + L-Leucine [extracellular space] <-> H+ [cytosol] + L-Leucine [cytosol] | several | - | WP_066524505.1 or (WP_066528195.1 and WP_066528197.1) | -
LEUt4rpp: L-leucine transport in via sodium symport | L-Leucine [periplasm] + Sodium [periplasm] <-> L-Leucine [cytosol] + Sodium [cytosol] | several | - | WP_066524505.1 | -
L_LACt3: L LACt3 | L-Lactate [cytosol] + H+ [extracellular space] -> H+ [cytosol] + L-Lactate [extracellular space] | several | - | WP_066529272.1 | -
MALt2r: L malate reversible transport via proton symport | H+ [extracellular space] + L-Malate [extracellular space] <-> H+ [cytosol] + L-Malate [cytosol] | several | - | WP_066524279.1 | -
MALt5: Na+/malate symporter | L-Malate [extracellular space] + Sodium [extracellular space] -> L-Malate [periplasm] + Sodium [periplasm] | several | - | - | -
MALTTRabc: Maltotriose transport via ABC system | ATP [cytosol] + H2O [cytosol] + Maltotriose [extracellular space] -> ADP [cytosol] + H+ [cytosol] + Maltotriose [cytosol] + Phosphate [cytosol] | several | 3.6.3 | - | -
METabc: L-methionine transport via ABC system | ATP [cytosol] + H2O [cytosol] + L-Methionine [extracellular space] -> ADP [cytosol] + H+ [cytosol] + L-Methionine [cytosol] + Phosphate [cytosol] | several | - | WP_066529752.1 and WP_066529756.1 and WP_066530844.1 | -
MGt5: Magnesium transport in/out via permease (no H+) | Magnesium [extracellular space] -> Magnesium [cytosol] | several | - | WP_066525691.1 | -
OAO5t3pp: O-antigen unit (O5) translocase | H+ [periplasm] + Undecaprenyl diphosphate galactose-rhamnose-mannose-abequose-acetyl [cytosol] -> H+ [cytosol] + Undecaprenyl diphosphate galactose-rhamnose-mannose-abequose-acetyl [periplasm] | several | - | - | -
OAO5t3ex: O-antigen unit (O5) translocase | Undecaprenyl diphosphate galactose-rhamnose-mannose-abequose-acetyl [periplasm] -> Undecaprenyl diphosphate galactose-rhamnose-mannose-abequose-acetyl [extracellular space] | several | - | - | -
OCDCEAt2pp: Octadecenoate transport via proton symport | H+ [periplasm] + Octadecenoate (n-C18:1) [periplasm] -> H+ [cytosol] + Octadecenoate (n-C18:1) [cytosol] | several | - | - | -
PIabc: Phosphate transport via ABC system | ATP [cytosol] + H2O [cytosol] + Phosphate [extracellular space] -> ADP [cytosol] + H+ [cytosol] + 2 Phosphate [cytosol] | several | 3.6.3.27 | WP_066524243.1 | -
RAFFINt2: Raffinose transport in via proton symport | H+ [extracellular space] + Raffinose [extracellular space] -> H+ [cytosol] + Raffinose [cytosol] | several | - | - | -
SERt2r: L serine reversible transport via proton symport | H+ [extracellular space] + L-Serine [extracellular space] <-> H+ [cytosol] + L-Serine [cytosol] | several | - | WP_066528121.1 | -
SKMt2 | H+ [extracellular space] + Shikimate [extracellular space] <-> H+ [cytosol] + Shikimate [cytosol] | several | - | WP_066530904.1 | -
SPMDabc: Spermidine transport via ABC system | ATP [cytosol] + H2O [cytosol] + Spermidine [extracellular space] -> ADP [cytosol] + H+ [cytosol] + Phosphate [cytosol] + Spermidine [cytosol] | several | 3.6.3.31 | - | -
St: Sulfur diffusion | Sulfur [extracellular space] <-> Sulfur [cytosol] | several | - | none (spontaneous) | -
SUCCt2b: Succinate efflux via proton symport | H+ [cytosol] + Succinate [cytosol] -> H+ [extracellular space] + Succinate [extracellular space] | several | - | WP_066528105.1 | -
THRt2r: L threonine reversible transport via proton symport | H+ [extracellular space] + L-Threonine [extracellular space] <-> H+ [cytosol] + L-Threonine [cytosol] | several | - | WP_066524285.1 | -
URAt2: Uracil transport in via proton symport | H+ [extracellular space] + Uracil [extracellular space] -> H+ [cytosol] + Uracil [cytosol] | several | - | WP_066524946.1 | -
VALt2r: L valine reversible transport via proton symport | H+ [extracellular space] + L-Valine [extracellular space] <-> H+ [cytosol] + L-Valine [cytosol] | several | - | WP_066524505.1 or (WP_066528195.1 and WP_066528197.1) | -
ZN2t4: Zinc transport out via antiport | Zinc [cytosol] + H+ [extracellular space] + Potassium [extracellular space] -> H+ [cytosol] + Potassium [cytosol] + Zinc [extracellular space] | several | - | WP_066527078.1 | -
Cuabc: Copper transport via ABC system | ATP [cytosol] + H2O [cytosol] + Cu2+ [extracellular space] -> ADP [cytosol] + Cu2+ [cytosol] + H+ [cytosol] + Phosphate [cytosol] | several | 3.6.3.4 | WP_066528015.1 | -
Cut1: Copper export via ATPase | ATP [cytosol] + Cu2+ [cytosol] + H2O [cytosol] -> ADP [cytosol] + H+ [cytosol] + Phosphate [cytosol] + Cu2+ [extracellular space] | several | 3.6.3.4 | WP_066528015.1 or WP_078056682.1 | -
FORt2: Formate transport in via proton symport | Formate [extracellular space] + H+ [extracellular space] -> Formate [cytosol] + H+ [cytosol] | several | - | WP_066529522.1 | -
FORt3: Formate transport out via proton antiport | Formate [cytosol] + H+ [extracellular space] -> H+ [cytosol] + Formate [extracellular space] | several | - | WP_066529522.1 | -
NO2t2r: Nitrite transport in via proton symport, reversible | H+ [extracellular space] + Nitrite [extracellular space] <-> H+ [cytosol] + Nitrite [cytosol] | several | - | WP_066529522.1 or WP_078056872.1 | -
NO3t7: Nitrate transport in via nitrite antiport | Nitrite [cytosol] + Nitrate [extracellular space] -> Nitrate [cytosol] + Nitrite [extracellular space] | several | - | WP_066527466.1 | -

Genes: WP_066528430.1, WP_066527674.1, WP_066527677.1, WP_066525691.1, WP_066528015.1, WP_078056682.1, WP_066526137.1, WP_066527950.1, WP_066524563.1, WP_078056701.1, WP_066529522.1, WP_066524279.1, WP_066524051.1, WP_066524052.1, WP_066524056.1, WP_066524058.1, WP_066524839.1, WP_066524842.1, WP_078056725.1, WP_096877750.1, WP_066526911.1, WP_066529127.1, WP_066526579.1, WP_066524505.1, WP_066528195.1, WP_066528197.1, WP_066529272.1, WP_066529752.1, WP_066529756.1, WP_066530844.1, WP_078056872.1, WP_066527466.1, WP_066524243.1, WP_066528121.1, WP_066530904.1, WP_066528105.1, WP_066524285.1, WP_066524946.1, WP_066527078.1